A KEGG organism pathway
Organism: Yersinia pseudotuberculosis IP 32953 (serotype 1) (Prokaryotes > Bacteria > Enterobacteria > Yersinia)
Genes are placed on KEGG's reference pathway by orthology. The organism may not use every step.

## Reactions
  7-Methyl-3-oxo-6-octenoyl-CoA => 5-Methylhex-4-enoyl-CoA. 7-Methyl-3-oxo-6-octenoyl-CoA + CoA <=> 5-Methylhex-4-enoyl-CoA + Acetyl-CoA (R08091, EC 2.3.1.16). Catalysed by acetyl-CoA acyltransferase: fadA (BZ17_2317), fadI (BZ17_4002).
  (2E)-5-Methylhexa-2,4-dienoyl-CoA => 3-Hydroxy-5-methylhex-4-enoyl-CoA. (2E)-5-Methylhexa-2,4-dienoyl-CoA + H2O <=> 3-Hydroxy-5-methylhex-4-enoyl-CoA (R08093, EC 4.2.1.17). Catalysed by 3-hydroxyacyl-CoA dehydrogenase / enoyl-CoA hydratase / 3-hydroxybutyryl-CoA epimerase: fadJ (BZ17_4003); 3-hydroxyacyl-CoA dehydrogenase / enoyl-CoA hydratase / 3-hydroxybutyryl-CoA epimerase / enoyl-CoA isomerase: fadB (BZ17_2316).
  3-Hydroxy-5-methylhex-4-enoyl-CoA => 5-Methyl-3-oxo-4-hexenoyl-CoA. 3-Hydroxy-5-methylhex-4-enoyl-CoA + NAD+ <=> 5-Methyl-3-oxo-4-hexenoyl-CoA + NADH + H+ (R08094, EC 1.1.1.35). Catalysed by 3-hydroxyacyl-CoA dehydrogenase / enoyl-CoA hydratase / 3-hydroxybutyryl-CoA epimerase: fadJ; 3-hydroxyacyl-CoA dehydrogenase / enoyl-CoA hydratase / 3-hydroxybutyryl-CoA epimerase / enoyl-CoA isomerase: fadB.
  5-Methyl-3-oxo-4-hexenoyl-CoA => 3-Methylcrotonyl-CoA. 5-Methyl-3-oxo-4-hexenoyl-CoA + CoA <=> 3-Methylcrotonyl-CoA + Acetyl-CoA (R08095, EC 2.3.1.16). Catalysed by acetyl-CoA acyltransferase: fadA, fadI.
  cis-2-Methyl-5-isopropylhexa-2,5-dienoyl-CoA => 3-Hydroxy-2,6-dimethyl-5-methylene-heptanoyl-CoA. cis-2-Methyl-5-isopropylhexa-2,5-dienoyl-CoA + H2O <=> 3-Hydroxy-2,6-dimethyl-5-methylene-heptanoyl-CoA (R06411, EC 4.2.1.17). Catalysed by 3-hydroxyacyl-CoA dehydrogenase / enoyl-CoA hydratase / 3-hydroxybutyryl-CoA epimerase: fadJ; 3-hydroxyacyl-CoA dehydrogenase / enoyl-CoA hydratase / 3-hydroxybutyryl-CoA epimerase / enoyl-CoA isomerase: fadB.
  trans-2-Methyl-5-isopropylhexa-2,5-dienoyl-CoA => 3-Hydroxy-2,6-dimethyl-5-methylene-heptanoyl-CoA. trans-2-Methyl-5-isopropylhexa-2,5-dienoyl-CoA + H2O <=> 3-Hydroxy-2,6-dimethyl-5-methylene-heptanoyl-CoA (R06412, EC 4.2.1.17). Catalysed by 3-hydroxyacyl-CoA dehydrogenase / enoyl-CoA hydratase / 3-hydroxybutyryl-CoA epimerase: fadJ; 3-hydroxyacyl-CoA dehydrogenase / enoyl-CoA hydratase / 3-hydroxybutyryl-CoA epimerase / enoyl-CoA isomerase: fadB.

The pathway described above: Pinene, camphor and geraniol degradation - Yersinia pseudotuberculosis IP 32953 (serotype 1)
KEGG pathway ypo00907
Class: Metabolism > Metabolism of terpenoids and polyketides
